AGORA2 Escherichia coli KTE219: Exchange/demand reaction
Organism: Escherichia coli KTE219
568 reactions and 115 genes.

- ATP + H2O → ADP + H+ + phosphate in the cytosol. Demand for ATP, Cytosolic, no gene assigned.
- → DNA replication in the cytosol. DNA replication, encoded by unknown gene and A17C_RS09385 and (A17C_RS17850 or WP_001304419.1) and A17C_RS22040 and unknown genes and (WP_001773998.1 or A17C_RS13420) and A17C_RS19290 and A17C_RS05220 and (WP_000059111.1 or A17C_RS05755) and A17C_RS00540 and A17C_RS12625 and unknown gene and (WP_000072072.1 or A17C_RS05770) and A17C_RS21325 and unknown gene and A17C_RS04310 and (A17C_RS03595 or A17C_RS00035 or WP_000290841.1 or A17C_RS23970 or WP_001276120.1) and A17C_RS05760 and A17C_RS09435 and (A17C_RS09215 or WP_000918827.1).
- → Protein biosynthesis in the cytosol. Protein biosynthesis, encoded by A17C_RS08055 and A17C_RS02515 and A17C_RS06490 and A17C_RS07995 and A17C_RS07985 and A17C_RS16160 and unknown gene and A17C_RS08100 and A17C_RS08060 and A17C_RS00615 and A17C_RS08090 and A17C_RS08065 and A17C_RS07605 and A17C_RS08020 and (A17C_RS03205 or A17C_RS10400) and A17C_RS16165 and A17C_RS08095 and A17C_RS08000 and A17C_RS02500 and A17C_RS11740 and A17C_RS04035 and A17C_RS16560 and A17C_RS08435 and unknown gene and A17C_RS08110 and A17C_RS02270 and A17C_RS12200 and (WP_000004421.1 or A17C_RS08145) and A17C_RS04045 and A17C_RS13995 and A17C_RS07600 and A17C_RS15455 and unknown gene and A17C_RS20010 and A17C_RS21765 and A17C_RS16175 and A17C_RS21315 and (A17C_RS22835 or A17C_RS04305) and A17C_RS05750 and A17C_RS01345 and unknown gene and A17C_RS06485 and A17C_RS11425 and A17C_RS08075 and A17C_RS08045 and A17C_RS08070 and A17C_RS11725 and A17C_RS04040 and A17C_RS07415 and A17C_RS08050 and A17C_RS01335 and A17C_RS08015 and A17C_RS16180 and A17C_RS06095 and A17C_RS15410 and A17C_RS20175 and A17C_RS19340 and A17C_RS07975 and A17C_RS00520 and A17C_RS08725 and A17C_RS08025 and A17C_RS02505 and A17C_RS08625 and A17C_RS12675 and A17C_RS08030 and A17C_RS08035 and A17C_RS08040 and A17C_RS08010 and A17C_RS16170 and A17C_RS07980 and (A17C_RS08085 or A17C_RS22840) and A17C_RS08620 and A17C_RS06100 and A17C_RS07990 and A17C_RS08005 and A17C_RS09220 and A17C_RS08440.
- → RNA transcription in the cytosol. RNA transcription, encoded by (WP_000239730.1 or A17C_RS05745) and (A17C_RS08705 or WP_001031057.1) and A17C_RS12970 and A17C_RS09265 and A17C_RS08105 and A17C_RS11735 and A17C_RS04030 and (WP_000437375.1 or A17C_RS09210) and A17C_RS11965 and unknown genes and A17C_RS04025.
Boundary reactions, cytosol, leaves the system: 4-Hydroxy-benzyl alcohol; 5-deoxyribose; 5-Methylthio-D-ribose; S-Adenosyl-4-methylthio-2-oxobutanoate; glycolaldehyde; Hydroquinone; Sodium; Biotin; 5-Deoxyadenosine; glycine betaine; KDO(2)-lipid IV(A) with laurate; [ThiS protein].
Boundary reactions, cytosol, both ways: 4,5-dihydroxy-2,3-pentanedione; Produced biomass; 5,6-Dimethylbenzimidazole; Sulfur; Thiocarboxy-[ThiS protein].
Boundary reactions, extracellular space, both ways: 1,5-Diaminopentane; 1-hydroxy S-ibuprofen; 1-hydroxy S-ibuprofen-glucuronide; 1-OH-midazolam-glucuronide; 1-OH-midazolam; 2-Dehydro-3-deoxy-D-gluconate; 2-Demethylmenaquinone 8; 2-hydroxy-atorvastatin-acid / ortho-hydroxy-atorvastatin acid; 2-hydroxy-atorvastatin-acyl-glucuronide; 2-hydroxy-atorvastatin-lactone / ortho-hydroxy-atorvastatin lactone; 2-hydroxy-atorvastatin-lactone-glucuronide; 2-hydroxy-S-ibuprofen; 2-hydroxy S-ibuprofen-glucuronide; 2-Oxobutanoate; 2-Hydroxycarbamazepine; 2-Hydroxy Carbamazepine Glucuronide; 2-Hydroxymetronidazole; 2-Hydroxymetronidazole Glucuronide; 3-hydroxy S-ibuprofen; 3-hydroxy S-ibuprofen-glucuronide; 3-methoxy-acetaminophen; 3-Hydroxycarbamazepine; 3-Hydroxy Carbamazepine Glucuronide; 3-Hydroxydesloratadine; 3-Hydroxydesloratadine Glucuronide; 3-Hydroxy N-Desethylamiodarone (3-Hydroxy_MDEA) (M8); 3-Hydroxy N-Desethylamiodarone Glucuronide (3-Hydroxy_MDEA_Glc) (M15); 3-Hydroxymorphinan; 3-Hydroxymorphinan O-Glucuronide; 4-Aminobutanoate; 4-Aminobenzoate; 4-Dehydroxytempol; 4-Dehydroxytempol 1-O-Glucuronide; 4-OH-midazolam-glucuronide; 4-Hydroxydiclofenac; 4-Hydroxydiclofenac Glucuronide; 4-Hydroxybenzyl Ketoprofen; 4-Hydroxybenzyl Ketoprofen Glucuronide; 4-Hydroxy Levamisole (M1); 4-Hydroxy Levamisole Glucuronide; 4-Hydroxymethamphetamine; 4-Hydroxymethamphetamine Glucuronide; 4-Hydroxypropanolol; 4-Hydroxypropranolol Glucuronide; 4-Hydroxytriazolam; 4-Hydroxy Triazolam Glucuronide; 4-Hydroxyvoriconazole; 4-Hydroxyvoriconazole Glucuronide; 4-OH-midazolam; 5-Aminosalicylic Acid (Mesalamine); 5-Fluorouracil; 5-Methyltetrahydrofolate; 5-Hydroxy-Sulfapyridine; 5-Hydroxy-Sulfapyridine-O-Glucuronide; 5-hydroxy-fluvastatin; 5-hydroxy-fluvastatin-glucuronide; 6-beta-OH-gliclazide; 6-beta-OH-gliclazide-glucuronide; 6-hydroxy-fluvastatin; 6-hydroxy-fluvastatin-glucuronide; 7-beta-OH-gliclazide; 7-beta-OH-gliclazide-glucuronide; 7-Dehydrochenodeoxycholate; 3alpha,12alpha-Dihydroxy-7-oxo-5beta-cholanate; 7-hydroxy-Efavirenz; 7-hydroxy-Efavirenz Glucuronide; 8,14-Dihydroxyefavirenz; 8,14-Dihydroxyefavirenz Glucuronide; 8-hydroxy-Efavirenz; 8-hydroxy-Efavirenz Glucuronide; chenodeoxycholate; L-cysteate(1-); N-Hydroxylated Phenacetin; N-Hydroxylated Phenacetin Glucuronide; R-6-Hydroxywarfarin; R-6-Hydroxywarfarin Glucuronate; R-7-Hydroxywarfarin; R-7-Hydroxy Warfarin Glucuronate; R-8-Hydroxywarfarin; R-8-Hydroxywarfarin Glucuronate; S-4-Hydroxywarfarin; S-4-Hydroxywarfarin Glucuronate; S-6-Hydroxywarfarin; S-6-Hydroxywarfarin Glucuronate; Acetate; N-Acetyl-5-Aminosalicylic Acid; Acetyl 4-Aminobenzoylglycine; Acetyl 4-Aminobenzoylglycine Glucuronide; Acetoacetate; Acetaldehyde; N-acetyl-D-glucosamine; N-Acetylisoniazid; acetaminophen/ paracetamol; Acetaminophen Glucuronide; Acetaminophen glucuronide; Adenosine; Adenosylcobalamin; D-alanine; L-alanine; L-alanyl-L-aspartate; L-alanyl-L-glutamine; L-alanyl-L-glutamate; L-alanylglycine; L-alanyl-L-histidine; L-alanyl-L-leucine; L-alanyl-L-threonine; Allantoin; 4-Hydroxyalprazolam; 4-Hydroxyalprazolam Glucuronide; Alpha-Hydroxyalprazolam; Alpha-Hydroxyalprazolam Glucuronide; Desmethylalfentanil (AM14); Desmethylalfentanil Glucuronide (AM14 Glucuronide); AM1c (cyclosporine); AM1c-glucuronide (cyclosporine); N-(4-Hydroxyphenyl)Propanamide (AM5); N-(4-Hydroxyphenyl)Propanamide Glucuronide (AM5 Glucuronide); Desmethylnoralfentanil (AM6); Desmethylnoralfentanil Glucuronide (AM6 Glucuronide); Amiodarone; Carboxylamiodarone (M12); Carboxylamiodarone Glucuronide (M19); Amiodarone Glucuronide (M16); 4-Aminobenzoylglycine; 4-Aminobenzoylglycine Glucuronide; Oxidation Product Of M3 M6; Amantadine M6 Glucuronide; L-arabinose; Arbutin; L-arginine; L-asparagine; L-aspartate; atorvastatin-acid; atorvastatin-acyl-glucuronide / G2; atorvastatin-ether-glucuronide -G1; atorvastatin-lactone; atorvastatin-lactone-ether-glucuronide / G3; (Bis-(P-Hydroxyphenyl)-Pyridyl-2-Methane; Bis-(P-Hydroxy-Phenyl)-Pyridyl-2-Methane Glucuronide; BILR 355; BILR M10; BILR M12; BILR M14; BILR M15; BILR M16; BILR M7; Bosentan; Bosentan Glucuronide; Biotin; Butyrate.
Boundary reactions, extracellular space, both ways: butanesulfonate; benzoate; Benzoic Acid Glucuronide; Benzamide; calcium(2+); S-carboxy ibuprofen; S-carboxy ibuprofen glucuronide; Cob(I)alamin; Cob(II)alamin; Carbamazepine; Carbamazepine Glucuronide; Cadmium; CD6168; CD6168 Glucuronide; cellobiose; L-cysteinylglycine; Chloramphenicol; Chloramphenicol 3-Glucuronide; Choline; Cholate; Citrate; Chloride; Celecoxib; Carboxycelecoxib; Carboxycelecoxib Glucuronide; Celecoxib Glucuronide; Clopidogrel Carboxylic Acid; Clopidogrel Acyl-Beta-D-Glucuronide; Carbon dioxide; Co2+; L-Carnitine; cerivastatin-M1; cerivastatin-M23; cytosine; crotonobetaine; Cu2+; cerivastatin-M1-glucuronide; cerivastatin-M23-glucuronide; Cytidine; Deaminated Amiodarone (M5); Deaminated Amiodarone Glucuronide (M14); 2-deoxyadenosine; Diclofenac; Diclofenac Acyl Glucuronide; deoxycholic acid; Deoxycytidine; Di-N-Desethylamiodarone (DDEA); Di-N-Desethylamiodarone Glucuronide Conjugate (DDEA_Glc); Desmethylastemizole; Desmethylastemozole Glucuronide; Gemcitabine; 2,2-Difluorodeoxyuridine; glycochenodeoxycholate; Deoxyguanosine; 5,6-Dihydro-5-fluorouracil; Digoxin; Digoxin 16-Glucuronide; Deoxyinosine; Deleobuvir; Deleobuvir Glucuronide; Dimethylamine; Dimethyl sulfide; Dimethyl sulfoxide; 5-O-Desmethyl Donepezil; 6-O-Desmethyldonepezil; Donepezil Metabolite M11; Donepezil Metabolite M12; Donepezil Metabolite M13; Donepezil Metabolite M14; Donepezil Metabolite M9; Etravarine Dihydroxylated (M4, M5, M6); Etravarine Dihydroxylated Glucuronide; Dihydroxyvoriconazole; Dihydroxyvoriconazole Glucuronide; 2-deoxy-D-ribose; Deoxyuridine; Dextrorphan; Dextrorphan O-Glucuronide; Efavirenz; Efavirenz Glucuronide; Eltrombopag; Eltrombopag Glucuronide (M2); Eltrombopag M3 (Glucuronide Conjugate); Eltrombopag M4 (Glucuronide Conjugate); Estradiol c; 17beta-estradiol 3-glucosiduronic acid; Estriol c; 16-Glucuronide-estriol; Estrone cytosol; estrone 3-glucosiduronic acid; Ethanolamine; ethanesulfonate; Ethanol; Ezetimibe; Ezetimibe Glucuronide; formaldehyde; 5-Fluorocytosine; Fe2+; Fe3+; Ferrichrome; Folate; Formate; D-Fructose; D-Fructuronate; L-Fucose 1-phosphate; Fumarate; fluvastatin; fluvstatin-glucuronide; des-isopropyl-dihydro-fluvastatin-tetranor; des-isopropyl-dihydro-fluvastatin-tetranor-glucuronide; D-Glucose 6-phosphate; D-Galactose; D-Galactarate; D-Galactonate; galactitol; D-Galacturonate; D-Glucosamine; gamma-butyrobetaine; glycocholate; glucuronide-conjugate of 3-methoxy-acetaminophen; D-glucose; D-gluconate; D-glucarate(2-); D-glucuronate; L-glutamine; Galantamine; Galantamine Glucuronide; L-glutamate; Glycine; Glycyl-L-asparagine; Glycyl-L-aspartate; glycine betaine; Glycerol; Glycerol 3-phosphate; glycolate; Gly-Cys; Glycyl-L-glutamine; Glycyl-L-glutamate; Glycylleucine; Glycyl-L-methionine; Glycylphenylalanine; Glycylproline; Glycyl-L-tyrosine; Gemfibrozil; Gemfibrozil 1-O-Beta-Glucuronide; Gemfibrozil M1 (4-Ring Hydroxylated Metabolite); Gemfibrozil M2 (Benzyl Alcohol Metabolite); Gemfibrozil M3 (Benzoic Acid Metabolite); M3 Glucuronide; M2 Glucuronide.
Boundary reactions, extracellular space, both ways: M1 Glucuronide; Guanosine; glucuronide-thiomethyl-acetaminophen conjugate; proton; Hydrogen; Water; Hexadecanoate (n-C16:0); hexanesulfonate; Hg2+; L-histidine; Hesperetin; Hesperetin 3,7-Diglucuronide; Hesperetin 3-O-Glucuronide (Aglycone Of Hesperidin); Hesperetin 3-O-Sulfate; Hesperetin 3-O-Glucuronide 7-Sulfate; Hesperetin 7-O-Glucuronide (Aglycone Of Hesperidin); Hesperetin 7-O-Sulfate; Hesperetin 7-O-Glucuronide 3-Sulfate; Hypoxanthine; ibuprofen-S; ibuprofen acyl glucuronide; L-Idonate; L-isoleucine; Indomethacin; Indomethacin Glucuronide; indole-3-acetate; Indole; Inosine; Indinavir; Indanyl Glucuronide M1; Isethionic acid; Isoniazid; Isosorbide 5-Mononitrate; Isosorbide 5-Mononitrate 2-Beta-D-Glucuronide; potassium; Ketoprofen (2-(3-Benzoylphenyl)Propionic Acid); Ketoprofen Glucuronide; D-lactate; L-lactate; Lactulose; Lactose; L-leucine; Losartan-E3174/ losartan-M6; Losartan; Losartan-N1-glucuronide; Losartan-M4 (glucuronide derivative); Losartan-N2-glucuronide / Losartan-M7; L-lysine; L-malate; Maltose; Maltohexaose; maltotriose; D-Mannose; D-Mannose 6-phosphate; mannotriose (beta-1,4); Midazolam; Midazolam Glucuronide; Midazolam-Glucuronide; methanol; D-Methionine; L-methionine; L-methionyl-L-alanine; L-methionine-R-sulfoxide; L-Methionine Sulfoxide; magnesium; Misonidazole; Misonidazole Glucuronide; Mn2+; D-Mannitol; 3-(n-Morpholino)Propanesulfonic Acid; Menaquinone 7; Menaquinone 8; Morphine; Morphine 3-Glucuronide; Morphine 6-Glucuronide; methanesulfonate; Metronidazole; Metronidazole Beta-D-Glucuronide; Sodium; Nicotinate; Nicotinamide; Ammonium; NMN; Nitrite; Nitrate; Nisoldipine (M5); Nisoldipine (M5) Glucuronide; Norverapamil; Norverapamil Glucuronide; O2; octadecanoate (n-C18:0); O-Desmethylepigalantamine; O-Desmethylepigalantamine Glucuronide; O-Desmethylgalantamine; O-Desmethylgalantamine Glucuronide; Etravarine Monohydroxylated (M1, M2, M3); Etravarine Monohydroxylated Glucuronide (M7); P-Hydroxyphenobarbital; Phenobarbital O-Glucuronide; Ornithine; oxalate(2-); phenylacetate; Lead; p-Cresol; L-phenylalanine; Protoheme; p-hydroxyphenylpropionic acid; 3-(3-Hydroxyphenyl)Propionate Glucuronide; Phenacetin Glucuronide; hydrogenphosphate; Pimelate; (R)-Pantothenate; Propionate; Diphosphate; Phenylpropanoate; L-proline; Probenecid; Probenecid Acyl Beta-D-Glucuronide; Prontosil; Prontosil Glucuronide; Propranolol; Propranolol Glucuronide; Paroxetine Mi; Paroxetine Mii; Paroxetine Mii Glucuronide; Paroxetine Mi Glucuronide; Putrescine; pitavastatin; pitavastatin-glucuronide; pravastatin; pravastatin glucuronide; Pyridoxamine; Pyridoxal; Pyridoxine; R406; Lactam N-Glucuronide Of R406; R529; Glucuronide R529; R788 (Fostamatinib); Regorafenib; regorafenib-N-ß-glucuronide; Repaglinide; Repaglinide Acyl-Beta-D-Glucuronide; D-ribose; Riboflavin; L-Rhamnose; SKF 104557 (N-Despropyl Ropinirole); SKF 104557 Carbamyl Glucuronide; SKF 96990; SKF 96990 Glucuronide.
Boundary reactions, extracellular space, both ways: Hydroxy Ropinirole; SKF 89124 Glucuronide; rosuvastatin; rosuvastatin-glucuronide; Salicin; Sb-611855 (Intermediate Of M3); Sb_Y (Intermediate Of M4); D-glucitol; SCH 488128; SCH 57871; SCH 57871 Glucuronide; selenate; selenite; D-serine; L-serine; Nw 1689 (N-Dealkylated Safinamide); Nw 1689 Acyl Glucuronide; Sulfathiazole; Sulfathiazole Glucuronide; Siroheme; simvastatin-acyl-glucuronide; 2-Sulfamoylacetylphenol; 2-Sulfamoylacetylphenol Glucuronide; simvastatin dihydroxy acid form; SN-38; SN38 glucuronide; sulfate; Spermidine; Sulfinpyrazone; Sulfinpyrazone Glucuronide; Sulfinpyrazone Sulfone; Sulfinpyrazone Sulfone Glucuronide; Sitagliptin; Sitagliptin M3 (Ether Glucuronide Conjugate Of A Hydroxylated Derivative); Sitagliptin M4 (N-Carbomyl Glucuronide Conjugate); Succinate; Sucrose; sulfoacetate; D-Tagaturonate; N-(2-Methyl-3-Chlorophenyl)-Anthranilic Acid; Taurine; taurocholate; taurochenodeoxycholate; Taurodeoxycholic acid; Troglitazone; Troglitazone Glucuronide; 5,6,7,8-Tetrahydrofolate; Thiamin; L-threonine; thiomethyl-sulphoxide-conjugate-acetaminophen; Thymidine; Tolfenamic Acid; Tolfenamic Acid 1A; Tolfenamic Acid 1B; Tolfenamic Acid 1X; Tolfenamic Acid 2; Tolfenamic Acid 2A; Tolfenamic Acid 3; Tolfenamic Acid 4; N-(2-Hydroxymethyl-3-Chlorophenyl)-Anthranilic Acid; N-(2-Hydroxymethyl-3-Chloro-4-Hydroxyphenyl)-Anthranilic Acid; N-(2-Formyl-3-Chlorophenyl) Anthranilic Acid; N-(2-Methyl-3- Chloro-4-Hydroxyphenyl)-Anthranilic Acid; Tolfenamic Acid M4A; N-(2-Methyl-3-Chloro-5-Hydroxyphenyl)-Anthranilic Acid; Tolfenamic Acid M5A; Tolfenamic Acid M5B; N-(2-Carboxy-3-Chlorophenyl)-Anthranilic Acid; N-(2-Methyl-3-Chloro-4-Metoxyphenyl)-Anthranilic Acid; Telmisartan; Telmisartan Glucuronide; trimethylamine; thiomethyl-conjugate-acetaminophen; Trimethylamine N-oxide; Tolcapone; Tolcapone N-Acetyl Amino Metabolite; Tolcapone N-Acetyl Amino Glucuronide; Tolcapone Amine Derivative; Tolcapone Amine Glucuronide; Tolcapone 3-Beta-D-Glucuronide; Tempol 1-O-Glucuronide And 4-O-Glucoside; Tempol 4-O-Glucoside; Tempol 4-O-Glucuronide; Tempol Hydroxylamine; Trehalose; L-tryptophan; thiomethyl-sulphoxide-acetaminophen-glucuronide; thiosulfate(2-); tetradecanoate (n-C14:0); L-tyrosine; uracil; Uridine; L-valine; Xanthine; xanthosine; aldehydo-D-xylose; Zinc.

Genes: A17C_RS09385, A17C_RS17850, WP_001304419.1, A17C_RS22040, WP_001773998.1, A17C_RS13420, A17C_RS19290, A17C_RS05220, WP_000059111.1, A17C_RS05755, A17C_RS00540, A17C_RS12625, WP_000072072.1, A17C_RS05770, A17C_RS21325, A17C_RS04310, A17C_RS03595, A17C_RS00035, WP_000290841.1, A17C_RS23970, WP_001276120.1, A17C_RS05760, A17C_RS09435, A17C_RS09215, WP_000918827.1, A17C_RS08055, A17C_RS02515, A17C_RS06490, A17C_RS07995, A17C_RS07985, A17C_RS16160, A17C_RS08100, A17C_RS08060, A17C_RS00615, A17C_RS08090, A17C_RS08065, A17C_RS07605, A17C_RS08020, A17C_RS03205, A17C_RS10400, A17C_RS16165, A17C_RS08095, A17C_RS08000, A17C_RS02500, A17C_RS11740, A17C_RS04035, A17C_RS16560, A17C_RS08435, A17C_RS08110, A17C_RS02270, A17C_RS12200, WP_000004421.1, A17C_RS08145, A17C_RS04045, A17C_RS13995, A17C_RS07600, A17C_RS15455, A17C_RS20010, A17C_RS21765, A17C_RS16175, A17C_RS21315, A17C_RS22835, A17C_RS04305, A17C_RS05750, A17C_RS01345, A17C_RS06485, A17C_RS11425, A17C_RS08075, A17C_RS08045, A17C_RS08070, A17C_RS11725, A17C_RS04040, A17C_RS07415, A17C_RS08050, A17C_RS01335, A17C_RS08015, A17C_RS16180, A17C_RS06095, A17C_RS15410, A17C_RS20175, A17C_RS19340, A17C_RS07975, A17C_RS00520, A17C_RS08725, A17C_RS08025, A17C_RS02505, A17C_RS08625, A17C_RS12675, A17C_RS08030, A17C_RS08035, A17C_RS08040, A17C_RS08010, A17C_RS16170, A17C_RS07980, A17C_RS08085, A17C_RS22840, A17C_RS08620, A17C_RS06100, A17C_RS07990, A17C_RS08005, A17C_RS09220, A17C_RS08440, WP_000239730.1, A17C_RS05745, A17C_RS08705, WP_001031057.1, A17C_RS12970, A17C_RS09265, A17C_RS08105, A17C_RS11735, A17C_RS04030, WP_000437375.1, A17C_RS09210, A17C_RS11965, A17C_RS04025